model_lplantarum_diamond (BioSystemsUM/merlinv4_paper): One carbon pool by folate
Organism: Lactiplantibacillus plantarum WCFS1
11 reactions and 6 genes.

- dUMP + 5,10-Methylenetetrahydrofolate <-> Dihydrofolate + dTMP in the inside. dUMP + 5,10-Methylenetetrahydrofolate <=> Dihydrofolate + dTMP (EC 2.1.1.45), encoded by lp_1870.
- NADP+ + Dihydrofolate <-> Folate + H+ + NADPH in the inside. Dihydrofolate + NADP+ <=> Folate + NADPH + H+ (EC 1.5.1.3), encoded by lp_1869.
- NAD+ + Dihydrofolate <-> Folate + H+ + NADH in the inside. Dihydrofolate + NAD+ <=> Folate + NADH + H+ (EC 1.5.1.3), encoded by lp_1869.
- 2 NAD+ + Tetrahydrofolate <-> Folate + 2 H+ + 2 NADH in the inside. Tetrahydrofolate + 2 NAD+ <=> Folate + 2 NADH + 2 H+ (EC 1.5.1.3), encoded by lp_1869.
- 2 NADP+ + Tetrahydrofolate <-> Folate + 2 H+ + 2 NADPH in the inside. Tetrahydrofolate + 2 NADP+ <=> Folate + 2 NADPH + 2 H+ (EC 1.5.1.3), encoded by lp_1869.
- NAD+ + Tetrahydrofolate <-> H+ + Dihydrofolate + NADH in the inside. Tetrahydrofolate + NAD+ <=> Dihydrofolate + NADH + H+ (EC 1.5.1.3), encoded by lp_1869 or lp_1870.
- NADP+ + Tetrahydrofolate <-> H+ + Dihydrofolate + NADPH in the inside. Tetrahydrofolate + NADP+ <=> Dihydrofolate + NADPH + H+ (EC 1.5.1.3), encoded by lp_1869 or lp_1870.
- H2O + 5'-Phosphoribosylglycinamide + 5,10-Methenyltetrahydrofolate <-> 5'-Phosphoribosyl-N-formylglycinamide + Tetrahydrofolate in the inside. 5'-Phosphoribosylglycinamide + 5,10-Methenyltetrahydrofolate + H2O <=> 5'-Phosphoribosyl-N-formylglycinamide + Tetrahydrofolate (EC 2.1.2.2), encoded by lp_2721.
- 5'-Phosphoribosylglycinamide + 10-Formyltetrahydrofolate <-> 5'-Phosphoribosyl-N-formylglycinamide + Tetrahydrofolate in the inside. 10-Formyltetrahydrofolate + 5'-Phosphoribosylglycinamide <=> Tetrahydrofolate + 5'-Phosphoribosyl-N-formylglycinamide (EC 2.1.2.2), encoded by lp_2721 or lp_2720.
- ATP + Formate + Tetrahydrofolate <-> ADP + Orthophosphate + 10-Formyltetrahydrofolate in the inside. Tetrahydrofolate + Formate + ATP <=> ADP + Orthophosphate + 10-Formyltetrahydrofolate (EC 6.3.4.3), encoded by lp_1779.
- Glycine + H2O + 5,10-Methylenetetrahydrofolate <-> L-Serine + Tetrahydrofolate in the inside. 5,10-Methylenetetrahydrofolate + Glycine + H2O <=> Tetrahydrofolate + L-Serine (EC 2.1.2.1), encoded by lp_2375.